Phospholipid Biosynthesis CL(10:0/14:0/10:0/14:0) (SMP0554775)

Organism: Roseburia inulinivorans DSM 16841
Category: Metabolite Pathway / Metabolic
Propagated by homology from SMP0001762

Summary
Phospholipids are membrane components in E. coli. The major phospholipids of E. coli are phosphatidylethanolamine, phosphatidylglycerol, and cardiolipin. All phospholipids contain sn-glycerol-3-phosphate esterified with fatty acids at the sn-1 and sn-2 positions. The reaction starts from a glycerone phosphate (dihydroxyacetone phosphate) produced in glycolysis. The glycerone phosphate is transformed into an sn-glycerol 3-phosphate (glycerol 3 phosphate) by NADPH-driven glycerol-3-phosphate dehydrogenase. sn-Glycerol 3-phosphate is transformed to a 1-acyl-sn-glycerol 3-phosphate (lysophosphatidic acid). This can be achieved by an sn-glycerol-3-phosphate acyltransferase that interacts either with a long-chain acyl-CoA or with an acyl-[acp]. The 1-acyl-sn-glycerol 3-phosphate is transformed into a 1,2-diacyl-sn-glycerol 3-phosphate (phosphatidic acid) through a 1-acylglycerol-3-phosphate O-acyltransferase. This compound is then converted into a CPD-diacylglycerol through a CTP phosphatidate cytididyltransferase. CPD-diacylglycerol can be transformed either into an L-1-phosphatidylserine or an L-1-phosphatidylglycerol-phosphate through a phosphatidylserine synthase or a phosphatidylglycerophosphate synthase, respectively. The L-1-phosphatidylserine transforms into L-1-phosphatidylethanolamine through a phosphatidylserine decarboxylase. On the other hand, L-1-phosphatidylglycerol-phosphate gets transformed into an L-1-phosphatidyl-glycerol through a phosphatidylglycerophosphatase. These 2 products combine to produce a cardiolipin and an ethanolamine. The L-1 phosphatidyl-glycerol can also interact with cardiolipin synthase resulting in a glycerol and a cardiolipin.